Path2Models BMID000000141303: Pentose phosphate pathway
Organism: Mycobacterium intracellulare MOTT-02
20 reactions and 21 genes.
The model assigns no subsystems; reactions are grouped by the KEGG pathway of their KEGG reaction, so a group may be only a fragment of its pathway. Arrows are two-way because the pipeline did not curate directions.

reaction | equation | compartment | EC | gene rule | PMID
D-fructose-1,6-bisphosphate D-glyceraldehyde-3-phosphate-lyase (glycerone-phosphate-forming) | D-fructofuranose 1,6-bisphosphate(4-) <-> D-glyceraldehyde 3-phosphate + glycerone phosphate | intracellular | 4.1.2.13 | OCO_46950 or OCO_51100 | -
2-deoxy-D-ribose-5-phosphate acetaldehyde-lyase (D-glyceraldehyde-3-phosphate-forming) | D-glyceraldehyde 3-phosphate + acetaldehyde <-> 2-deoxy-D-ribofuranose 5-phosphate(2-) | intracellular | 4.1.2.4 | OCO_45650 | -
R02750 | H(+) + 2-deoxy-D-ribofuranose 5-phosphate(2-) + ADP <-> ATP + Deoxyribose | intracellular | 2.7.1.15 | OCO_03020 or OCO_18010 | -
Sedoheptulose-7-phosphate:D-glyceraldehyde-3-phosphate glycolaldehyde transferase | sedoheptulose 7-phosphate(2-) + D-glyceraldehyde 3-phosphate <-> D-xylulose 5-phosphate(2-) + D-ribose 5-phosphate | intracellular | 2.2.1.1 | OCO_31820 | -
ATP:D-ribose-5-phosphate diphosphotransferase | H(+) + AMP + 5-phosphoribosyl diphosphate <-> ATP + D-ribose 5-phosphate | intracellular | 2.7.6.1 | OCO_10430 | -
ATP:D-ribose 5-phosphotransferase | H(+) + ADP + D-ribose 5-phosphate <-> ATP + beta-D-ribose | intracellular | 2.7.1.15 | OCO_03020 or OCO_18010 | -
D-ribose-5-phosphate aldose-ketose-isomerase | D-ribulose 5-phosphate(2-) <-> D-ribose 5-phosphate | intracellular | 5.3.1.20, 5.3.1.6 | OCO_17720 | -
D-Ribose 1,5-phosphomutase | alpha-D-ribose 1-phosphate(2-) <-> D-ribose 5-phosphate | intracellular | 5.4.2.2, 5.4.2.7 | OCO_38030 | -
D-Ribulose-5-phosphate 3-epimerase | D-xylulose 5-phosphate(2-) <-> D-ribulose 5-phosphate(2-) | intracellular | 5.1.3.1 | OCO_32200 | -
6-phospho-D-gluconate:NADP+ 2-oxidoreductase (decarboxylating) | CO(2) + D-ribulose 5-phosphate(2-) + NADPH <-> 6-phosphonatooxy-D-gluconate + NADP(+) | intracellular | 1.1.1.-, 1.1.1.44 | OCO_11530 or OCO_27020 | -
6-Phospho-D-glucono-1,5-lactone lactonohydrolase | H2O + 6-O-phosphono-D-glucono-1,5-lactone <-> H(+) + 6-phosphonatooxy-D-gluconate | intracellular | 3.1.1.31 | OCO_31860 | -
ATP:D-Gluconate 6-phosphotransferase | H(+) + 6-phosphonatooxy-D-gluconate + ADP <-> ATP + D-gluconate | intracellular | 2.7.1.12 | OCO_24670 | -
D-glucose-6-phosphate:NADP+ 1-oxidoreductase | H(+) + 6-O-phosphono-D-glucono-1,5-lactone + NADPH <-> NADP(+) + beta-D-glucose 6-phosphate(2-) | intracellular | 1.1.1.49 | OCO_11520 or OCO_25560 or OCO_31840 | -
alpha-D-Glucose 6-phosphate ketol-isomerase | alpha-D-glucose 6-phosphate(2-) <-> beta-D-glucose 6-phosphate(2-) | intracellular | 5.1.3.15, 5.3.1.9 | OCO_09360 | -
D-Fructose 6-phosphate:D-glyceraldehyde-3-phosphate glycolaldehyde transferase | D-xylulose 5-phosphate(2-) + D-erythrose 4-phosphate(2-) <-> D-glyceraldehyde 3-phosphate + beta-D-fructofuranose 6-phosphate(2-) | intracellular | 2.2.1.1 | OCO_31820 | -
sedoheptulose-7-phosphate:D-glyceraldehyde-3-phosphate glyceronetransferase | D-erythrose 4-phosphate(2-) + beta-D-fructofuranose 6-phosphate(2-) <-> sedoheptulose 7-phosphate(2-) + D-glyceraldehyde 3-phosphate | intracellular | 2.2.1.2 | OCO_31830 | -
ATP:D-fructose-6-phosphate 1-phosphotransferase | H(+) + D-fructofuranose 1,6-bisphosphate(4-) + ADP <-> ATP + beta-D-fructofuranose 6-phosphate(2-) | intracellular | 2.7.1.11 | OCO_36770 or OCO_11280 | -
D-Fructose-1,6-bisphosphate 1-phosphohydrolase | H2O + D-fructofuranose 1,6-bisphosphate(4-) <-> beta-D-fructofuranose 6-phosphate(2-) + phosphate | intracellular | 3.1.3.11 | OCO_11280 or OCO_36770 | -
alpha-D-Glucose 6-phosphate ketol-isomerase | beta-D-fructofuranose 6-phosphate(2-) <-> alpha-D-glucose 6-phosphate(2-) | intracellular | 5.3.1.9 | OCO_09360 | -
ADP:D-fructose-6-phosphate 1-phosphotransferase | H(+) + AMP + D-fructofuranose 1,6-bisphosphate(4-) <-> ADP + beta-D-fructofuranose 6-phosphate(2-) | intracellular | 2.7.1.146 | OCO_11280 or OCO_36770 | -